One subsystem of AGORA2 Salmonella enterica subsp enterica serovar Enteritidis str 648901 6 18, a genome-scale metabolic model of Salmonella enterica subsp enterica serovar Enteritidis str 648901 6 18, version 2.01: 415 reactions (part 2 of 2).

206. sn-Glycerol 3-phosphate transport via ABC system, periplasmatic, EC 3.6.3.20
   ATP [cytosol] + Glycerol 3-phosphate [periplasm] + H2O [cytosol] -> ADP [cytosol] + Glycerol 3-phosphate [cytosol] + H+ [cytosol] + phosphate [cytosol]

207. glycerol-3-phosphate transport in via proton symport irreversible, periplasmatic
   Glycerol 3-phosphate [periplasm] + H+ [periplasm] -> Glycerol 3-phosphate [cytosol] + H+ [cytosol]

208. Gly-Cys diffusion extracellular to periplasm
   Gly-Cys [extracellular space] <-> Gly-Cys [periplasm]

209. Gly-Cys ABC transporter, periplasmatic
   ATP [cytosol] + Gly-Cys [periplasm] + H2O [cytosol] -> ADP [cytosol] + Gly-Cys [cytosol] + H+ [cytosol] + phosphate [cytosol]

210. Glycerol diffusion extracellular to periplasm
   Glycerol [extracellular space] <-> Glycerol [periplasm]

211. Glycerol Transport via Channel, periplasmatic
   Glycerol [cytosol] <-> Glycerol [periplasm]

212. Glycyl-L-glutamine diffusion extracellular to periplasm
   Glycyl-L-glutamine [extracellular space] <-> Glycyl-L-glutamine [periplasm]

213. Glycyl-L-glutamine transport via ABC system, periplasmatic
   ATP [cytosol] + Glycyl-L-glutamine [periplasm] + H2O [cytosol] -> ADP [cytosol] + Glycyl-L-glutamine [cytosol] + H+ [cytosol] + phosphate [cytosol]

214. Glycyl-L-glutamate diffusion extracellular to periplasm
   Glycyl-L-glutamate [extracellular space] <-> Glycyl-L-glutamate [periplasm]

215. Glycyl-L-glutamate transport via ABC system, periplasmatic
   ATP [cytosol] + Glycyl-L-glutamate [periplasm] + H2O [cytosol] -> ADP [cytosol] + Glycyl-L-glutamate [cytosol] + H+ [cytosol] + phosphate [cytosol]

216. Glycylleucine diffusion extracellular to periplasm
   Glycylleucine [extracellular space] <-> Glycylleucine [periplasm]

217. Transport of Glycylleucine by the Apical Pept1 Amino Acid Transporters, periplasmatic
   Glycylleucine [periplasm] + H+ [periplasm] -> Glycylleucine [cytosol] + H+ [cytosol]

218. Glycyl-L-methionine diffusion extracellular to periplasm
   Glycyl-L-methionine [extracellular space] <-> Glycyl-L-methionine [periplasm]

219. Glycyl-L-methionine transport via ABC system, periplasmatic
   ATP [cytosol] + Glycyl-L-methionine [periplasm] + H2O [cytosol] -> ADP [cytosol] + Glycyl-L-methionine [cytosol] + H+ [cytosol] + phosphate [cytosol]

220. Glycylphenylalanine diffusion extracellular to periplasm
   Glycylphenylalanine [extracellular space] <-> Glycylphenylalanine [periplasm]

221. Glycyl-L-phenylalanine transport via ABC system, periplasmatic
   ATP [cytosol] + Glycylphenylalanine [periplasm] + H2O [cytosol] -> ADP [cytosol] + Glycylphenylalanine [cytosol] + H+ [cytosol] + phosphate [cytosol]

222. Glycylproline diffusion extracellular to periplasm
   Glycylproline [extracellular space] <-> Glycylproline [periplasm]

223. Glycyl-L-proline transport via ABC system, periplasmatic
   ATP [cytosol] + Glycylproline [periplasm] + H2O [cytosol] -> ADP [cytosol] + Glycylproline [cytosol] + H+ [cytosol] + phosphate [cytosol]

224. Glycyl-L-tyrosine diffusion extracellular to periplasm
   Glycyl-L-tyrosine [extracellular space] <-> Glycyl-L-tyrosine [periplasm]

225. Glycyl-L-tyrosine transport via ABC system, periplasmatic
   ATP [cytosol] + Glycyl-L-tyrosine [periplasm] + H2O [cytosol] -> ADP [cytosol] + Glycyl-L-tyrosine [cytosol] + H+ [cytosol] + phosphate [cytosol]

226. Glycine diffusion extracellular to periplasm
   Glycine [extracellular space] <-> Glycine [periplasm]

227. Glycine Reversible Transport via Proton Symport, periplasmatic
   Glycine [periplasm] + H+ [periplasm] <-> Glycine [cytosol] + H+ [cytosol]

228. Water diffusion extracellular to periplasm
   H2O [extracellular space] <-> H2O [periplasm]

229. H2O Transport via Diffusion, periplasmatic
   H2O [periplasm] <-> H2O [cytosol]

230. Hydrogen sulfide diffusion extracellular to periplasm
   Hydrogen sulfide [extracellular space] <-> Hydrogen sulfide [periplasm]

231. h2s transport (diffusion), periplasmatic
   Hydrogen sulfide [periplasm] <-> Hydrogen sulfide [cytosol]

232. Hexadecanoate (n-C16:0) diffusion extracellular to periplasm
   Hexadecanoate (n-C16:0) [extracellular space] <-> Hexadecanoate (n-C16:0) [periplasm]

233. Hexadecanoate transport via proton symport, periplasmatic
   H+ [periplasm] + Hexadecanoate (n-C16:0) [periplasm] -> H+ [cytosol] + Hexadecanoate (n-C16:0) [cytosol]

234. Mercury (Hg+2) ABC transporter, periplasmatic
   ATP [cytosol] + H2O [cytosol] + Hg2+ [cytosol] -> ADP [cytosol] + H+ [cytosol] + Hg2+ [periplasm] + phosphate [cytosol]

235. Hg2+ diffusion extracellular to periplasm
   Hg2+ [extracellular space] <-> Hg2+ [periplasm]

236. L-histidine diffusion extracellular to periplasm
   L-histidine [extracellular space] <-> L-histidine [periplasm]

237. Transport of L-Histidine by Y+ Transporter, periplasmatic
   L-histidine [cytosol] <-> L-histidine [periplasm]

238. L-histidine transport via ABC system, periplasmatic, EC 3.6.3.21
   ATP [cytosol] + H2O [cytosol] + L-histidine [periplasm] -> ADP [cytosol] + H+ [cytosol] + L-histidine [cytosol] + phosphate [cytosol]

239. L histidine transport in via proton symport, periplasmatic
   H+ [periplasm] + L-histidine [periplasm] -> H+ [cytosol] + L-histidine [cytosol]

240. Hypoxanthine diffusion extracellular to periplasm
   Hypoxanthine [extracellular space] <-> Hypoxanthine [periplasm]

241. Hypoxanthine Transport, periplasmatic
   Hypoxanthine [periplasm] <-> Hypoxanthine [cytosol]

242. proton diffusion extracellular to periplasm
   H+ [extracellular space] <-> H+ [periplasm]

243. L-Idonate diffusion extracellular to periplasm
   L-Idonate [extracellular space] <-> L-Idonate [periplasm]

244. L-idonate transport via proton symport, reversible, periplasmatic, EC 3.6.3
   H+ [periplasm] + L-Idonate [periplasm] <-> H+ [cytosol] + L-Idonate [cytosol]

245. L-isoleucine diffusion extracellular to periplasm
   L-isoleucine [extracellular space] <-> L-isoleucine [periplasm]

246. L-isoleucine transport via ABC system, periplasmatic
   ATP [cytosol] + H2O [cytosol] + L-isoleucine [periplasm] -> ADP [cytosol] + H+ [cytosol] + L-isoleucine [cytosol] + phosphate [cytosol]

247. L-isoleucine reversible transport via proton symport, periplasmatic
   H+ [periplasm] + L-isoleucine [periplasm] <-> H+ [cytosol] + L-isoleucine [cytosol]

248. Isoniazid diffusion extracellular to periplasm
   Isoniazid [extracellular space] <-> Isoniazid [periplasm]

249. Isoniazid permease, periplasmatic
   Isoniazid [periplasm] <-> Isoniazid [cytosol]

250. potassium diffusion extracellular to periplasm
   potassium [extracellular space] <-> potassium [periplasm]

251. potassium transport via uniport reversible (facilitated diffusion), periplasmatic
   potassium [periplasm] <-> potassium [cytosol]

252. potassium proton antiporter irreversible, periplasmatic
   H+ [periplasm] + potassium [cytosol] -> H+ [cytosol] + potassium [periplasm]

253. D-lactate diffusion extracellular to periplasm
   D-lactate [extracellular space] <-> D-lactate [periplasm]

254. D-Lactate Transport via Proton Symport, periplasmatic
   H+ [periplasm] + D-lactate [periplasm] <-> H+ [cytosol] + D-lactate [cytosol]

255. L-lactate diffusion extracellular to periplasm
   L-lactate [extracellular space] <-> L-lactate [periplasm]

256. L-Lactate Reversible Transport via Proton Symport, periplasmatic
   H+ [periplasm] + L-lactate [periplasm] <-> H+ [cytosol] + L-lactate [cytosol]

257. L-leucine diffusion extracellular to periplasm
   L-leucine [extracellular space] <-> L-leucine [periplasm]

258. L-leucine transport via ABC system, periplasmatic
   ATP [cytosol] + H2O [cytosol] + L-leucine [periplasm] -> ADP [cytosol] + H+ [cytosol] + L-leucine [cytosol] + phosphate [cytosol]

259. L-leucine reversible transport via proton symport, periplasmatic
   H+ [periplasm] + L-leucine [periplasm] <-> H+ [cytosol] + L-leucine [cytosol]

260. Glycodeoxycholic Acid diffusion extracellular to periplasm
   Glycodeoxycholic Acid [extracellular space] <-> Glycodeoxycholic Acid [periplasm]

261. Maltohexaose diffusion extracellular to periplasm
   Maltohexaose [extracellular space] <-> Maltohexaose [periplasm]

262. maltohexaose transport via ABC system, periplasmatic
   ATP [cytosol] + H2O [cytosol] + Maltohexaose [periplasm] -> ADP [cytosol] + H+ [cytosol] + Maltohexaose [cytosol] + phosphate [cytosol]

263. maltotriose diffusion extracellular to periplasm
   maltotriose [extracellular space] <-> maltotriose [periplasm]

264. Maltotriose transport via ABC system, periplasmatic, EC 3.6.3
   ATP [cytosol] + H2O [cytosol] + maltotriose [periplasm] -> ADP [cytosol] + H+ [cytosol] + maltotriose [cytosol] + phosphate [cytosol]

265. Maltose diffusion extracellular to periplasm
   Maltose [extracellular space] <-> Maltose [periplasm]

266. maltose transport via ABC system, periplasmatic, EC 3.6.3.19
   ATP [cytosol] + H2O [cytosol] + Maltose [periplasm] -> ADP [cytosol] + H+ [cytosol] + Maltose [cytosol] + phosphate [cytosol]

267. maltose transport via PEP:Pyr PTS, periplasmatic
   Maltose [periplasm] + Phosphoenolpyruvate [cytosol] -> Maltose 6-phosphate [cytosol] + Pyruvate [cytosol]

268. (S)-malate(2-) diffusion extracellular to periplasm
   L-malate [extracellular space] <-> L-malate [periplasm]

269. na1[c]/malate symporter, periplasmatic
   L-malate [periplasm] + Sodium [periplasm] <-> L-malate [cytosol] + Sodium [cytosol]

270. L-malate reversible transport via proton symport, periplasmatic
   H+ [periplasm] + L-malate [periplasm] <-> H+ [cytosol] + L-malate [cytosol]

271. Malate transport via proton symport (2 H), periplasmatic
   2 H+ [periplasm] + L-malate [periplasm] -> 2 H+ [cytosol] + L-malate [cytosol]

272. D-Mannose 6-phosphate diffusion extracellular to periplasm
   D-Mannose 6-phosphate [extracellular space] <-> D-Mannose 6-phosphate [periplasm]

273. Mannose-6-phosphate transport via phosphate antiport, periplasmatic
   D-Mannose 6-phosphate [periplasm] + 2 phosphate [cytosol] -> D-Mannose 6-phosphate [cytosol] + 2 phosphate [periplasm]

274. mannotriose (beta-1,4) diffusion extracellular to periplasm
   mannotriose (beta-1,4) [extracellular space] <-> mannotriose (beta-1,4) [periplasm]

275. mannotriose transport via ABC transporter, periplasmatic
   ATP [cytosol] + H2O [cytosol] + mannotriose (beta-1,4) [periplasm] -> ADP [cytosol] + H+ [cytosol] + mannotriose (beta-1,4) [cytosol] + phosphate [cytosol]

276. D-Mannose diffusion extracellular to periplasm
   D-Mannose [extracellular space] <-> D-Mannose [periplasm]

277. mannose transport via ABC transporter, periplasmatic
   ATP [cytosol] + H2O [cytosol] + D-Mannose [periplasm] -> ADP [cytosol] + H+ [cytosol] + D-Mannose [cytosol] + phosphate [cytosol]

278. D-mannose transport via PEP:Pyr PTS, periplasmatic
   D-Mannose [periplasm] + Phosphoenolpyruvate [cytosol] -> D-Mannose 6-phosphate [cytosol] + Pyruvate [cytosol]

279. Melibiose diffusion extracellular to periplasm
   Melibiose [extracellular space] <-> Melibiose [periplasm]

280. melibiose transport via ABC system (import), periplasmatic
   ATP [cytosol] + H2O [cytosol] + Melibiose [periplasm] -> ADP [cytosol] + H+ [cytosol] + Melibiose [cytosol] + phosphate [cytosol]

281. Melibiose transport in via symport, reversible, periplasmatic
   H+ [periplasm] + Melibiose [periplasm] <-> H+ [cytosol] + Melibiose [cytosol]

282. methanol diffusion extracellular to periplasm
   methanol [extracellular space] <-> methanol [periplasm]

283. Methanol Diffusion, periplasmatic
   methanol [periplasm] <-> methanol [cytosol]

284. L-methionyl-L-alanine diffusion extracellular to periplasm
   L-methionyl-L-alanine [extracellular space] <-> L-methionyl-L-alanine [periplasm]

285. L-methionyl-L-alanine transport via ABC system, periplasmatic
   ATP [cytosol] + H2O [cytosol] + L-methionyl-L-alanine [periplasm] -> ADP [cytosol] + H+ [cytosol] + L-methionyl-L-alanine [cytosol] + phosphate [cytosol]

286. L-methionine-R-sulfoxide diffusion extracellular to periplasm
   L-methionine-R-sulfoxide [extracellular space] <-> L-methionine-R-sulfoxide [periplasm]

287. L-methionine R-oxide transport via ABC system, periplasmatic
   ATP [cytosol] + H2O [cytosol] + L-methionine-R-sulfoxide [periplasm] -> ADP [cytosol] + H+ [cytosol] + L-methionine-R-sulfoxide [cytosol] + phosphate [cytosol]

288. L-Methionine Sulfoxide diffusion extracellular to periplasm
   L-Methionine Sulfoxide [extracellular space] <-> L-Methionine Sulfoxide [periplasm]

289. L-methionine S-oxide transport via ABC system, periplasmatic
   ATP [cytosol] + H2O [cytosol] + L-Methionine Sulfoxide [periplasm] -> ADP [cytosol] + H+ [cytosol] + L-Methionine Sulfoxide [cytosol] + phosphate [cytosol]

290. D-Methionine diffusion extracellular to periplasm
   D-Methionine [extracellular space] <-> D-Methionine [periplasm]

291. D-methionine transport via ABC system, periplasmatic
   ATP [cytosol] + H2O [cytosol] + D-Methionine [periplasm] -> ADP [cytosol] + H+ [cytosol] + D-Methionine [cytosol] + phosphate [cytosol]

292. L-methionine diffusion extracellular to periplasm
   L-methionine [extracellular space] <-> L-methionine [periplasm]

293. L-methionine transport via ABC system, periplasmatic
   ATP [cytosol] + H2O [cytosol] + L-methionine [periplasm] -> ADP [cytosol] + H+ [cytosol] + L-methionine [cytosol] + phosphate [cytosol]

294. magnesium diffusion extracellular to periplasm
   magnesium [extracellular space] <-> magnesium [periplasm]

295. magnesium transport via ABC system, periplasmatic
   ATP [cytosol] + H2O [cytosol] + magnesium [periplasm] -> ADP [cytosol] + H+ [cytosol] + magnesium [cytosol] + phosphate [cytosol]

296. magnesium transport in/out via permease (no H+), periplasmatic
   magnesium [cytosol] <-> magnesium [periplasm]

297. Menaquinone Secretion/ Uptake (Menaquinone 8), periplasmatic
   Menaquinone 8 [cytosol] <-> Menaquinone 8 [periplasm]

298. Menaquinone 8 diffusion extracellular to periplasm
   Menaquinone 8 [extracellular space] <-> Menaquinone 8 [periplasm]

299. Mn2+ diffusion extracellular to periplasm
   Mn2+ [extracellular space] <-> Mn2+ [periplasm]

300. manganese transport via ABC system, periplasmatic
   ATP [cytosol] + H2O [cytosol] + Mn2+ [periplasm] -> ADP [cytosol] + H+ [cytosol] + Mn2+ [cytosol] + phosphate [cytosol]

301. manganese transport in via proton symport, periplasmatic
   H+ [periplasm] + Mn2+ [periplasm] -> H+ [cytosol] + Mn2+ [cytosol]

302. D-Mannitol diffusion extracellular to periplasm
   D-Mannitol [extracellular space] <-> D-Mannitol [periplasm]

303. mannitol transport via PEP:Pyr PTS, periplasmatic
   D-Mannitol [periplasm] + Phosphoenolpyruvate [cytosol] -> D-Mannitol 1-phosphate [cytosol] + Pyruvate [cytosol]

304. Sodium diffusion extracellular to periplasm
   Sodium [extracellular space] <-> Sodium [periplasm]

305. sodium transport out via proton antiport, periplasmatic
   H+ [periplasm] + Sodium [cytosol] -> H+ [cytosol] + Sodium [periplasm]

306. Nitrosochloramphenicol diffusion extracellular to periplasm
   Nitrosochloramphenicol [extracellular space] <-> Nitrosochloramphenicol [periplasm]

307. Transport of Ammonium ion, periplasmatic
   Ammonium [periplasm] <-> Ammonium [cytosol]

308. Ammonium diffusion extracellular to periplasm
   Ammonium [extracellular space] <-> Ammonium [periplasm]

309. nickel diffusion extracellular to periplasm
   nickel [extracellular space] <-> nickel [periplasm]

310. nickel transport via ABC system, periplasmatic
   ATP [cytosol] + H2O [cytosol] + nickel [periplasm] -> ADP [cytosol] + H+ [cytosol] + nickel [cytosol] + phosphate [cytosol]

311. NMN diffusion extracellular to periplasm
   NMN [extracellular space] <-> NMN [periplasm]

312. NMN permease, periplasmatic
   NMN [periplasm] -> NMN [cytosol]

313. Nitrite diffusion extracellular to periplasm
   Nitrite [extracellular space] <-> Nitrite [periplasm]

314. nitrite transport in via proton symport, irreversible, periplasmatic
   H+ [periplasm] + Nitrite [periplasm] -> H+ [cytosol] + Nitrite [cytosol]

315. nitrate transport in via nitrite antiport, periplasmatic
   Nitrite [cytosol] + Nitrate [periplasm] -> Nitrite [periplasm] + Nitrate [cytosol]

316. Nitrate diffusion extracellular to periplasm
   Nitrate [extracellular space] <-> Nitrate [periplasm]

317. nitrate transport in via proton symport, periplasmatic
   H+ [periplasm] + Nitrate [periplasm] -> H+ [cytosol] + Nitrate [cytosol]

318. Nitrazepam, Benzalin, Neozepam diffusion extracellular to periplasm
   Nitrazepam, Benzalin, Neozepam [extracellular space] <-> Nitrazepam, Benzalin, Neozepam [periplasm]

319. O2 transport in via diffusion, periplasmatic
   O2 [periplasm] -> O2 [cytosol]

320. O2 diffusion extracellular to periplasm
   O2 [extracellular space] <-> O2 [periplasm]

321. Oxaloacetate diffusion extracellular to periplasm, EC 5.3.2.2
   Oxaloacetate [extracellular space] <-> Oxaloacetate [periplasm]

322. Oxaloacetate transport in via proton symport reversible, periplasmatic
   H+ [periplasm] + Oxaloacetate [periplasm] <-> H+ [cytosol] + Oxaloacetate [cytosol]

323. octadecanoate (n-C18:0) diffusion extracellular to periplasm
   octadecanoate (n-C18:0) [extracellular space] <-> octadecanoate (n-C18:0) [periplasm]

324. Octadecanoate transport via proton symport, periplasmatic
   H+ [periplasm] + octadecanoate (n-C18:0) [periplasm] -> H+ [cytosol] + octadecanoate (n-C18:0) [cytosol]

325. Oxalate secretion by diffusion, periplasmatic
   oxalate(2-) [cytosol] -> oxalate(2-) [periplasm]

326. oxalate(2-) diffusion extracellular to periplasm
   oxalate(2-) [extracellular space] <-> oxalate(2-) [periplasm]

327. Lead diffusion extracellular to periplasm
   Lead [extracellular space] <-> Lead [periplasm]

328. Lead (Pb+2) ABC transporter, periplasmatic
   ATP [cytosol] + H2O [cytosol] + Lead [cytosol] -> ADP [cytosol] + H+ [cytosol] + Lead [periplasm] + phosphate [cytosol]

329. p-Cresol diffusion extracellular to periplasm
   p-Cresol [extracellular space] <-> p-Cresol [periplasm]

330. p-cresol transport via proton symport, periplasmatic
   H+ [periplasm] + p-Cresol [periplasm] <-> H+ [cytosol] + p-Cresol [cytosol]

331. Protoheme diffusion extracellular to periplasm
   Protoheme [extracellular space] <-> Protoheme [periplasm]

332. Heme transport via ABC system, periplasmatic
   ATP [cytosol] + H2O [cytosol] + Protoheme [periplasm] -> ADP [cytosol] + H+ [cytosol] + Protoheme [cytosol] + phosphate [cytosol]

333. L-phenylalanine diffusion extracellular to periplasm
   L-phenylalanine [extracellular space] <-> L-phenylalanine [periplasm]

334. L-phenylalanine transport via proton symport, periplasmatic
   H+ [periplasm] + L-phenylalanine [periplasm] -> H+ [cytosol] + L-phenylalanine [cytosol]

335. Transport of L-Phenylalanine  via Diffusion, periplasmatic
   L-phenylalanine [periplasm] <-> L-phenylalanine [cytosol]

336. Pimelate diffusion extracellular to periplasm
   Pimelate [extracellular space] <-> Pimelate [periplasm]

337. pimelate transport via diffusion, reversible, periplasmatic
   Pimelate [periplasm] <-> Pimelate [cytosol]

338. phosphate transport via ABC system, periplasmatic
   ATP [cytosol] + H2O [cytosol] + phosphate [periplasm] -> ADP [cytosol] + H+ [cytosol] + 2 phosphate [cytosol]

339. PIt6b irreversible, periplasmatic
   H+ [periplasm] + phosphate [periplasm] -> H+ [cytosol] + phosphate [cytosol]

340. PIt7ir, periplasmatic
   3 Sodium [periplasm] + phosphate [periplasm] -> 3 Sodium [cytosol] + phosphate [cytosol]

341. hydrogenphosphate diffusion extracellular to periplasm
   phosphate [extracellular space] <-> phosphate [periplasm]

342. (R)-Pantothenate diffusion extracellular to periplasm
   (R)-Pantothenate [extracellular space] <-> (R)-Pantothenate [periplasm]

343. Pantothenate sodium symporter, periplasmatic
   Sodium [periplasm] + (R)-Pantothenate [periplasm] -> Sodium [cytosol] + (R)-Pantothenate [cytosol]

344. Propionate transport via proton symport reversible, periplasmatic
   H+ [cytosol] + Propionate [cytosol] <-> H+ [periplasm] + Propionate [periplasm]

345. propionate diffusion extracellular to periplasm
   Propionate [extracellular space] <-> Propionate [periplasm]

346. Diphosphate exporter, periplasmatic
   Diphosphate [cytosol] -> Diphosphate [periplasm]

347. Diphosphate diffusion extracellular to periplasm
   Diphosphate [extracellular space] <-> Diphosphate [periplasm]

348. Phenylpropanoate diffusion extracellular to periplasm
   Phenylpropanoate [extracellular space] <-> Phenylpropanoate [periplasm]

349. 3-phenylpropionate transport via proton symport, reversible, periplasmatic
   H+ [periplasm] + Phenylpropanoate [periplasm] <-> H+ [cytosol] + Phenylpropanoate [cytosol]

350. L-proline diffusion extracellular to periplasm
   L-proline [extracellular space] <-> L-proline [periplasm]

351. Transport of Proline via Pat4, periplasmatic
   L-proline [periplasm] <-> L-proline [cytosol]

352. L-proline transport via ABC system, periplasmatic
   ATP [cytosol] + H2O [cytosol] + L-proline [periplasm] -> ADP [cytosol] + H+ [cytosol] + phosphate [cytosol] + L-proline [cytosol]

353. L proline transport in via proton symport, periplasmatic
   H+ [periplasm] + L-proline [periplasm] -> H+ [cytosol] + L-proline [cytosol]

354. Na+/Proline-L Symporter, periplasmatic
   Sodium [periplasm] + L-proline [periplasm] -> Sodium [cytosol] + L-proline [cytosol]

355. Putrescine diffusion extracellular to periplasm
   Putrescine [extracellular space] <-> Putrescine [periplasm]

356. Putrescine-ABC transport, periplasmatic, EC 3.6.3.31
   ATP [cytosol] + H2O [cytosol] + Putrescine [periplasm] -> ADP [cytosol] + H+ [cytosol] + phosphate [cytosol] + Putrescine [cytosol]

357. putrescine transport in via proton symport, periplasmatic
   H+ [periplasm] + Putrescine [periplasm] -> H+ [cytosol] + Putrescine [cytosol]

358. pyruvate diffusion extracellular to periplasm
   Pyruvate [extracellular space] <-> Pyruvate [periplasm]

359. D-ribose diffusion extracellular to periplasm
   D-ribose [extracellular space] <-> D-ribose [periplasm]

360. D-ribose transport via ABC system, periplasmatic, EC 3.6.3.17
   ATP [cytosol] + H2O [cytosol] + D-ribose [periplasm] -> ADP [cytosol] + H+ [cytosol] + phosphate [cytosol] + D-ribose [cytosol]

361. D-ribose transport out via ABC system, periplasmatic
   ATP [cytosol] + H2O [cytosol] + D-ribose [cytosol] -> ADP [cytosol] + H+ [cytosol] + phosphate [cytosol] + D-ribose [periplasm]

362. L-Rhamnose diffusion extracellular to periplasm
   L-Rhamnose [extracellular space] <-> L-Rhamnose [periplasm]

363. L-rhamnose transport via proton symport, periplasmatic
   H+ [periplasm] + L-Rhamnose [periplasm] <-> H+ [cytosol] + L-Rhamnose [cytosol]

364. Salicin diffusion extracellular to periplasm
   Salicin [extracellular space] <-> Salicin [periplasm]

365. salicin transport via PEP:Pyr PTS, periplasmatic
   Phosphoenolpyruvate [cytosol] + Salicin [periplasm] -> Pyruvate [cytosol] + Salicin 6-phosphate [cytosol]

366. D-glucitol diffusion extracellular to periplasm
   D-glucitol [extracellular space] <-> D-glucitol [periplasm]

367. D sorbitol transport via PEPPyr PTS, periplasmatic
   Phosphoenolpyruvate [cytosol] + D-glucitol [periplasm] -> Pyruvate [cytosol] + D-Sorbitol 6-phosphate [cytosol]

368. D sorbitol transport in via proton symport, periplasmatic
   H+ [periplasm] + D-glucitol [periplasm] <-> H+ [cytosol] + D-glucitol [cytosol]

369. selenite diffusion extracellular to periplasm
   selenite [extracellular space] <-> selenite [periplasm]

370. selenate diffusion extracellular to periplasm
   selenate [extracellular space] <-> selenate [periplasm]

371. D-serine diffusion extracellular to periplasm
   D-serine [extracellular space] <-> D-serine [periplasm]

372. d_Serine transport via proton symport, periplasmatic
   H+ [periplasm] + D-serine [periplasm] <-> H+ [cytosol] + D-serine [cytosol]

373. L-serine diffusion extracellular to periplasm
   L-serine [extracellular space] <-> L-serine [periplasm]

374. Major Facilitator (Mfs) Tcdb:2.A.18.8.1, periplasmatic
   H+ [periplasm] + L-serine [periplasm] -> H+ [cytosol] + L-serine [cytosol]

375. Major Facilitator (Mfs) Tcdb:2.A.1.44.1, periplasmatic
   L-serine [periplasm] <-> L-serine [cytosol]

376. Siroheme diffusion extracellular to periplasm
   Siroheme [extracellular space] <-> Siroheme [periplasm]

377. Siroheme transport via ABC system, periplasmatic
   ATP [cytosol] + H2O [cytosol] + Siroheme [periplasm] -> ADP [cytosol] + H+ [cytosol] + phosphate [cytosol] + Siroheme [cytosol]

378. sulfate diffusion extracellular to periplasm
   sulfate [extracellular space] <-> sulfate [periplasm]

379. sulfate transport via ABC system, periplasmatic, EC 3.6.3.25
   ATP [cytosol] + H2O [cytosol] + sulfate [periplasm] -> ADP [cytosol] + H+ [cytosol] + phosphate [cytosol] + sulfate [cytosol]

380. Spermidine diffusion extracellular to periplasm
   Spermidine [extracellular space] <-> Spermidine [periplasm]

381. spermidine transport via ABC system, periplasmatic, EC 3.6.3.31
   ATP [cytosol] + H2O [cytosol] + Spermidine [periplasm] -> ADP [cytosol] + H+ [cytosol] + phosphate [cytosol] + Spermidine [cytosol]

382. Sucrose diffusion extracellular to periplasm
   Sucrose [extracellular space] <-> Sucrose [periplasm]

383. sucrose transport via PEP:Pyr PTS, periplasmatic
   Phosphoenolpyruvate [cytosol] + Sucrose [periplasm] -> Pyruvate [cytosol] + Sucrose 6-phosphate [cytosol]

384. Taurine diffusion extracellular to periplasm
   Taurine [extracellular space] <-> Taurine [periplasm]

385. Taurocholate diffusion extracellular to periplasm
   taurocholate [extracellular space] <-> taurocholate [periplasm]

386. taurochenodeoxycholate diffusion extracellular to periplasm
   taurochenodeoxycholate [extracellular space] <-> taurochenodeoxycholate [periplasm]

387. Taurodeoxycholic acid diffusion extracellular to periplasm
   Taurodeoxycholic acid [extracellular space] <-> Taurodeoxycholic acid [periplasm]

388. Thiamin diffusion extracellular to periplasm
   Thiamin [extracellular space] <-> Thiamin [periplasm]

389. thiamine transport via ABC system, periplasmatic
   ATP [cytosol] + H2O [cytosol] + Thiamin [periplasm] -> ADP [cytosol] + H+ [cytosol] + phosphate [cytosol] + Thiamin [cytosol]

390. L-threonine diffusion extracellular to periplasm
   L-threonine [extracellular space] <-> L-threonine [periplasm]

391. L-threonine reversible transport via proton symport, periplasmatic
   H+ [periplasm] + L-threonine [periplasm] <-> H+ [cytosol] + L-threonine [cytosol]

392. Trimethylamine N-oxide diffusion extracellular to periplasm
   Trimethylamine N-oxide [extracellular space] <-> Trimethylamine N-oxide [periplasm]

393. trimethylamine diffusion extracellular to periplasm
   trimethylamine [extracellular space] <-> trimethylamine [periplasm]

394. Trehalose diffusion extracellular to periplasm
   Trehalose [extracellular space] <-> Trehalose [periplasm]

395. trehalose transport via PEP:Pyr PTS, periplasmatic, EC 2.7.1.69
   Phosphoenolpyruvate [cytosol] + Trehalose [periplasm] -> Pyruvate [cytosol] + alpha,alpha-Trehalose 6-phosphate [cytosol]

396. L-tryptophan diffusion extracellular to periplasm
   L-tryptophan [extracellular space] <-> L-tryptophan [periplasm]

397. L-tryptophan reversible transport via proton symport, periplasmatic
   H+ [periplasm] + L-tryptophan [periplasm] <-> H+ [cytosol] + L-tryptophan [cytosol]

398. thiosulfate(2-) diffusion extracellular to periplasm
   thiosulfate(2-) [extracellular space] <-> thiosulfate(2-) [periplasm]

399. thiosulfate transport via ABC system, periplasmatic, EC 3.6.3.25
   ATP [cytosol] + H2O [cytosol] + thiosulfate(2-) [periplasm] -> ADP [cytosol] + H+ [cytosol] + phosphate [cytosol] + thiosulfate(2-) [cytosol]

400. tetradecanoate (n-C14:0) diffusion extracellular to periplasm
   tetradecanoate (n-C14:0) [extracellular space] <-> tetradecanoate (n-C14:0) [periplasm]

401. Tetradecanoate transport via proton symport, periplasmatic
   H+ [periplasm] + tetradecanoate (n-C14:0) [periplasm] -> H+ [cytosol] + tetradecanoate (n-C14:0) [cytosol]

402. L-tyrosine diffusion extracellular to periplasm
   L-tyrosine [extracellular space] <-> L-tyrosine [periplasm]

403. L-tyrosine reversible transport via proton symport, periplasmatic
   H+ [periplasm] + L-tyrosine [periplasm] <-> H+ [cytosol] + L-tyrosine [cytosol]

404. uracil diffusion extracellular to periplasm
   uracil [extracellular space] <-> uracil [periplasm]

405. uracil transport in via proton symport, periplasmatic
   H+ [periplasm] + uracil [periplasm] -> H+ [cytosol] + uracil [cytosol]

406. L-valine diffusion extracellular to periplasm
   L-valine [extracellular space] <-> L-valine [periplasm]

407. L-valine transport via ABC system, periplasmatic
   ATP [cytosol] + H2O [cytosol] + L-valine [periplasm] -> ADP [cytosol] + H+ [cytosol] + phosphate [cytosol] + L-valine [cytosol]

408. L-valine reversible transport via proton symport, periplasmatic
   H+ [periplasm] + L-valine [periplasm] <-> H+ [cytosol] + L-valine [cytosol]

409. Xanthine diffusion extracellular to periplasm
   Xanthine [extracellular space] <-> Xanthine [periplasm]

410. xanthine transport in via proton symport, periplasmatic
   H+ [periplasm] + Xanthine [periplasm] -> H+ [cytosol] + Xanthine [cytosol]

411. aldehydo-D-xylose diffusion extracellular to periplasm
   aldehydo-D-xylose [extracellular space] <-> aldehydo-D-xylose [periplasm]

412. D-xylose transport via ABC system, periplasmatic
   ATP [cytosol] + H2O [cytosol] + aldehydo-D-xylose [periplasm] -> ADP [cytosol] + H+ [cytosol] + phosphate [cytosol] + aldehydo-D-xylose [cytosol]

413. D-Xylose Reversible Transport, periplasmatic
   aldehydo-D-xylose [periplasm] <-> aldehydo-D-xylose [cytosol]

414. Zinc diffusion extracellular to periplasm
   Zinc [extracellular space] <-> Zinc [periplasm]

415. zinc transport via ABC system, periplasmatic, EC 3.6.3.5
   ATP [cytosol] + H2O [cytosol] + Zinc [periplasm] -> ADP [cytosol] + H+ [cytosol] + phosphate [cytosol] + Zinc [cytosol]

Subsystem: Transport, periplasmatic